Purine and Pyrimidine Biosynthesis in Lactococcus garvieae ATCC 49156
Subsystem of EMBL GEMs Lactococcus garvieae ATCC 49156, a genome-scale metabolic model of Lactococcus garvieae ATCC 49156. It holds 21 reactions and 23 genes.
The model file names no subsystems; reactions are grouped by the subsystem or pathway that their identifiers have in BiGG, VMH, KEGG or MetaCyc, so a group may be only a fragment of its pathway.

- 5-amino-1-(5-phospho-D-ribosyl)imidazole + ATP + Bicarbonate => 5-phosphoribosyl-5-carboxyaminoimidazole + ADP + H+ + Phosphate in the cytosol. Phosphoribosylaminoimidazole carboxylase (EC 6.3.4.18), encoded by WP_014024950.1.
- 5-amino-1-(5-phospho-D-ribosyl)imidazole-4-carboxylate <=> 5-phosphoribosyl-5-carboxyaminoimidazole in the cytosol. Phosphoribosylaminoimidazole carboxylase (mutase rxn) (EC 5.4.99.18), encoded by WP_014024951.1.
- L-Aspartate + Carbamoyl phosphate => N-Carbamoyl-L-aspartate + H+ + Phosphate in the cytosol. Aspartate carbamoyltransferase (EC 2.1.3.2), encoded by WP_004256295.1.
- (S)-Dihydroorotate + H2O <=> N-Carbamoyl-L-aspartate + H+ in the cytosol. Dihydroorotase (EC 3.5.2.3), encoded by WP_014024697.1.
- ATP + L-Glutamine + H2O + UTP => ADP + CTP + L-Glutamate + 2 H+ + Phosphate in the cytosol. CTP synthase (glutamine) (EC 6.3.4.2), encoded by WP_003133962.1.
- (S)-Dihydroorotate + O2 => Hydrogen peroxide + Orotate in the cytosol. Dihydoorotic acid dehydrogenase  irreversible (EC 1.3.99.11), encoded by WP_014025232.1 or (WP_014025083.1 and WP_016170888.1).
- Orotidine 5'-phosphate + Diphosphate <=> Orotate + 5-Phospho-alpha-D-ribose 1-diphosphate in the cytosol. Orotate phosphoribosyltransferase (EC 2.4.2.10), encoded by WP_014024696.1.
- L-Glutamine + H2O + 5-Phospho-alpha-D-ribose 1-diphosphate => L-Glutamate + Diphosphate + 5-Phospho-beta-D-ribosylamine in the cytosol. Glutamine phosphoribosyldiphosphate amidotransferase (EC 2.4.2.14), encoded by purF.
- ATP + Glycine + 5-Phospho-beta-D-ribosylamine <=> ADP + N1-(5-Phospho-D-ribosyl)glycinamide + H+ + Phosphate in the cytosol. Phosphoribosylglycinamide synthase (EC 6.3.4.13), encoded by WP_014024952.1.
- 10-Formyltetrahydrofolate + N1-(5-Phospho-D-ribosyl)glycinamide <=> N2-Formyl-N1-(5-phospho-D-ribosyl)glycinamide + H+ + 5,6,7,8-Tetrahydrofolate in the cytosol. Phosphoribosylglycinamide formyltransferase (EC 2.1.2.2), encoded by WP_014024957.1.
- 10-Formyltetrahydrofolate + 5-Amino-1-(5-Phospho-D-ribosyl)imidazole-4-carboxamide <=> 5-Formamido-1-(5-phospho-D-ribosyl)imidazole-4-carboxamide + 5,6,7,8-Tetrahydrofolate in the cytosol. Phosphoribosylaminoimidazolecarboxamide formyltransferase (EC 2.1.2.3), encoded by WP_014024956.1.
- H+ + Orotidine 5'-phosphate => CO2 + UMP in the cytosol. Orotidine-5'-phosphate decarboxylase (EC 4.1.1.23), encoded by WP_004258406.1.
- 5-amino-1-(5-phospho-D-ribosyl)imidazole-4-carboxylate + L-Aspartate + ATP => (S)-2-[5-Amino-1-(5-phospho-D-ribosyl)imidazole-4-carboxamido]succinate + ADP + H+ + Phosphate in the cytosol. Phosphoribosylaminoimidazolesuccinocarboxamide synthase (EC 6.3.2.6), encoded by WP_014024963.1.
- (S)-2-[5-Amino-1-(5-phospho-D-ribosyl)imidazole-4-carboxamido]succinate <=> 5-Amino-1-(5-Phospho-D-ribosyl)imidazole-4-carboxamide + Fumarate in the cytosol. Adenylosuccinate lyase (EC 4.3.2.2), encoded by WP_014024437.1.
- N6-(1,2-Dicarboxyethyl)-AMP <=> AMP + Fumarate in the cytosol. Adenylsuccinate lyase (EC 4.3.2.2), encoded by WP_014024437.1.
- (S)-Dihydroorotate + Fumarate => Orotate + Succinate in the cytosol. Fumarate dependent DHORD (EC 1.3.98.1), encoded by WP_014025232.1.
- L-Aspartate + GTP + IMP => N6-(1,2-Dicarboxyethyl)-AMP + GDP + 2 H+ + Phosphate in the cytosol. Adenylosuccinate synthase (EC 6.3.4.4), encoded by WP_014025368.1.
- DATP + GMP <=> DADP + GDP in the cytosol. Guanylate kinase  GMPdATP (EC 2.7.4.8), encoded by gmk.
- GMP + 2 H+ + NADPH => IMP + NADP+ + Ammonium in the cytosol. GMP reductase (EC 1.7.1.7), encoded by guaC.
- H2O + IMP + NAD+ => H+ + NADH + Xanthosine 5'-phosphate in the cytosol. IMP dehydrogenase (EC 1.1.1.205), encoded by guaB or WP_014024851.1.
- ATP + L-Glutamine + H2O + Xanthosine 5'-phosphate => AMP + L-Glutamate + GMP + 2 H+ + Diphosphate in the cytosol. GMP synthase (EC 6.3.5.2), encoded by WP_014024945.1 or WP_035000020.1.